Cardiolipin Biosynthesis CL(i-15:0/18:2(9Z,11Z)/i-19:0/22:0) (SMP0324353, PW330041)

Organism: Mus musculus
Category: Metabolite Pathway / Metabolic
Propagated by homology from PW244189

Summary
Cardiolipin (CL) is an important component of the inner mitochondrial membrane where it constitutes about 20% of the total lipid composition. It is essential for the optimal function of numerous enzymes that are involved in mitochondrial energy metabolism (Wikipedia). Cardiolipin biosynthesis occurs mainly in the mitochondria, but there also exists an alternative synthesis route for CDP-diacylglycerol that takes place in the endoplasmic reticulum. This second route may supplement this pathway. All membrane-localized enzymes are coloured dark green in the image. First, dihydroxyacetone phosphate (or glycerone phosphate) from glycolysis is used by the cytosolic enzyme glycerol-3-phosphate dehydrogenase [NAD(+)] to synthesize sn-glycerol 3-phosphate. Second, the mitochondrial outer membrane enzyme glycerol-3-phosphate acyltransferase esterifies an acyl-group to the sn-1 position of sn-glycerol 3-phosphate to form 1-acyl-sn-glycerol 3-phosphate (lysophosphatidic acid or LPA). Third, the enzyme 1-acyl-sn-glycerol-3-phosphate acyltransferase converts LPA into phosphatidic acid (PA or 1,2-diacyl-sn-glycerol 3-phosphate) by esterifying an acyl-group to the sn-2 position of the glycerol backbone. PA is then transferred to the inner mitochondrial membrane to continue cardiolipin synthesis. Fourth, magnesium-dependent phosphatidate cytidylyltransferase catalyzes the conversion of PA into CDP-diacylglycerol. Fifth, CDP-diacylglycerol--glycerol-3-phosphate 3-phosphatidyltransferase synthesizes phosphatidylglycerophosphate (PGP). Sixth, phosphatidylglycerophosphatase and protein-tyrosine phosphatase dephosphorylates PGP to form phosphatidylglycerol (PG). Last, cardiolipin synthase catalyzes the synthesis of cardiolipin by transferring a phosphatidyl group from a second CDP-diacylglycerol to PG. It requires a divalent metal cation cofactor.

Reactions among these elements
1. Dihydroxyacetone phosphate + NADH => Glycerol 3-phosphate + NAD; catalyst: Glycerol-3-phosphate dehydrogenase [NAD(+)], cytoplasmic (Gpd1)
2. Isopentadecanoyl-CoA + Glycerol 3-phosphate => Coenzyme A + LysoPA(i-15:0/0:0); catalyst: Glycerol-3-phosphate acyltransferase

Proteins
Glycerol-3-phosphate dehydrogenase [NAD(+)], cytoplasmic (Gpd1, P13707); Glycerol-3-phosphate dehydrogenase [NAD(+)], cytoplasmic (Gpd1, Q5DTS5); 1-Acyl-sn-glycerol-3-phosphate acyltransferase epsilon (Agpat5, Q9D1E8); 1-acyl-sn-glycerol-3-phosphate acyltransferase epsilon (Agpat5, Q8CGN6); Phosphatidate cytidylyltransferase 2 (Cds2, Q99L43); Phosphatidate cytidylyltransferase 2 (Cds2, Q6NSU1); CDP-diacylglycerol--glycerol-3-phosphate 3-phosphatidyltransferase, mitochondrial (Pgs1, Q8BHF7); CDP-diacylglycerol--glycerol-3-phosphate 3-phosphatidyltransferase, mitochondrial (Pgs1, Q8R4R7); Phosphatidylglycerophosphatase and protein-tyrosine phosphatase 1 (Ptpmt1, Q66GT5); Phosphatidylglycerophosphatase and protein-tyrosine phosphatase 1 (Ptpmt1, Q9D622); Glycerol-3-phosphate acyltransferase; Cardiolipin synthase

Genes in the diagram
Gpam, Crls1

Metabolites
(9Z,11Z)-Octadecadienoyl-CoA; CDP-DG(i-15:0/18:2(9Z,11Z)); Coenzyme A; Cytidine monophosphate; Cytidine triphosphate; Dihydroxyacetone phosphate; Glycerol 3-phosphate; Hydrogen Ion; Isopentadecanoyl-CoA; LysoPA(i-15:0/0:0); NAD; NADH; PG(16:0/16:0); Phosphate; Pyrophosphate; Water

References
PMID 3027100, PMID 3755721, PMID 3015943, PMID 1721057, PMID 16682971, PMID 16141072